AGORA2 Campylobacter coli RM2228: genome-scale metabolic model of Campylobacter coli RM2228 (version 2.01)
AGORA2 reconstructs the metabolism of human-associated microbes: drafts from KBase/ModelSEED refined with the DEMETER pipeline (Heinken et al. 2023, PMID 36658342).

The model has 1394 reactions, 1387 metabolites and 705 genes. Metabolites by compartment: cytosol 1155, extracellular space 116, periplasm 116.

Subsystems (reactions, genes):
- Transport, periplasmatic: 223, 0
- Glycerophospholipid metabolism: 138, 34
- Exchange/demand reaction: 131, 106
- Fatty acid synthesis: 100, 7
- Nucleotide interconversion: 54, 32
- Lipopolysaccharide biosynthesis: 30, 20
- Arginine and proline metabolism: 29, 32
- Folate metabolism: 29, 23
- Cell wall biosynthesis: 25, 29
- Valine, leucine, and isoleucine metabolism: 23, 16
- Xenobiotics metabolism: 22, 16
- Methionine and cysteine metabolism: 21, 20
- Reactions with no subsystem: 21, 8
- Citric acid cycle: 20, 21
- Glycolysis/gluconeogenesis: 20, 21
- Ubiquinone and other terpenoid-quinone biosynthesis: 19, 8
- Peptide metabolism: 18, 3
- Biotin metabolism: 17, 7
- Glycine, serine, alanine, and threonine metabolism: 16, 18
- Lysine metabolism: 15, 21
- Pyruvate metabolism: 15, 17
- Histidine metabolism: 15, 14
- Terpenoid backbone biosynthesis: 15, 10
- Vitamin B6 metabolism: 13, 13
- Tryptophan metabolism: 13, 21
- Flavonoid, isoflavonoid, and polyphenol metabolism: 13, 8
- CoA synthesis: 12, 11
- Propanoate metabolism: 12, 17
- Pyrimidine synthesis: 12, 13
- NAD metabolism: 12, 11
- Miscellaneous: 11, 16
- Aminosugar metabolism: 11, 15
- Purine synthesis: 11, 14
- Vitamin B2 metabolism: 11, 11
- Phenylalanine metabolism: 11, 14
- Purine catabolism: 10, 6
- Vitamin B12 metabolism: 10, 1
- Thiamine metabolism: 10, 14
- Alanine and aspartate metabolism: 10, 13
- Glutamate metabolism: 10, 12
- Sulfur metabolism: 9, 11
- Pentose and glucuronate interconversions: 8, 10
- Urea cycle: 8, 8
- Heme synthesis: 8, 8
- Fructose and mannose metabolism: 8, 8
- Pentose phosphate pathway: 8, 9
- Glyoxylate and dicarboxylate metabolism: 8, 8
- Beta-alanine metabolism: 7, 9
- Pyrimidine catabolism: 7, 5
- Tyrosine metabolism: 7, 10
- Glutathione metabolism: 7, 5
- Nucleotide sugar metabolism: 6, 7
- Inositol phosphate metabolism: 5, 7
- Unassigned: 5, 5
- N-glycan degradation: 4, 4
- Phenylpropanoid biosynthesis: 4, 2
- Drug metabolism: 4, 3
- Galactose metabolism: 4, 11
- Cholesterol metabolism: 4, 3
- O-glycan degradation: 4, 1
- Vitamin A metabolism: 4, 5
- Ascorbate and aldarate metabolism: 3, 2
- Zeatin biosynthesis: 3, 3
- Bile acid metabolism: 3, 1
- Tetrahydrobiopterin metabolism: 3, 2
- Methane metabolism: 3, 2
- Others: 3, 4
- ROS detoxification: 3, 10
- Benzoate degradation: 2, 2
- Aminobenzoate degradation: 2, 4
- Fatty acid oxidation: 2, 5
- Nucleotide salvage pathway: 2, 4
- Atrazine degradation: 2, 2
- Squalene and cholesterol synthesis: 2, 3
- tRNA Charging: 2, 3
- Geraniol degradation: 2, 3
- Taurine and hypotaurine metabolism: 2, 4
- Histone phosphorylation: 2, 4
- Limonene and pinene degradation: 2, 2
- Butanoate metabolism: 1, 1
- Plant polysaccharide degradation: 1, 1
- Transport, extracellular: 1, 0
- C5-branched dibasic acid metabolism: 1, 2
- Toluene degradation: 1, 1
- Nicotine degradation: 1, 1
- Naphthalene degradation: 1, 1
- Cyanoamino acid metabolism: 1, 2
- Oxidative phosphorylation: 1, 2
- Carbon fixation in photosynthetic organisms: 1, 1
- Starch and sucrose metabolism: 1, 3
- Isoquinoline alkaloid biosynthesis: 1, 1
- Selenoamino acid metabolism: 1, 1
- Bile acid synthesis: 1, 2